AGORA 1.03 Bacteroides sp. 4_3_47FAA: Urea cycle
Organism: Bacteroides sp. 4_3_47FAA
6 reactions and 5 genes.

1. N-acetylglutamate synthase (ACGS), EC 2.3.1.1
   Acetyl-CoA + L-glutamate(1-) → N-acetyl-L-glutamate(2-) + CoA + H+  (cytosol)
   Genes: 457394.3.peg.1772

2. Acetylornithine deacetylase, reversible (ACODAr)
   N(2)-acetyl-L-ornithine + H2O ⇌ acetate + Ornithine  (cytosol)
   Genes: 457394.3.peg.2214

3. ornithine carbamoyltransferase (OCBT), EC 2.1.3.3
   Carbamoyl phosphate + Ornithine ⇌ L-citrulline + H+ + phosphate  (cytosol)
   Genes: 457394.3.peg.1724

4. N-acetyl-g-glutamyl-phosphate reductase (AGPR), EC 1.2.1.38
   2-acetamido-5-oxopentanoate + NADP+ + phosphate ⇌ N-acetyl-L-gamma-glutamyl phosphate(3-) + H+ + NADPH  (cytosol)
   Genes: 457394.3.peg.1770

5. Arginase (ARGN), EC 3.5.3.1
   L-argininium(1+) + H2O → Ornithine + Urea  (cytosol)
   Genes: 457394.3.peg.2485

6. L-Glutamate 5-Semialdehyde Dehydratase (Spontaneous) (G5SADs)
   L-Glutamate 5-semialdehyde → 1-Pyrroline-5-carboxylate + H2O + H+  (cytosol)

Genes: 457394.3.peg.1772, 457394.3.peg.2214, 457394.3.peg.1770, 457394.3.peg.2485, 457394.3.peg.1724